Lactobacillus helveticus CNRZ32 (Tjmoutinho/Lactobacillus): Retinol metabolism
Organism: Lactobacillus helveticus CNRZ32
4 reactions and 2 genes.
The model file names no subsystems; reactions are grouped by the subsystem or pathway that their identifiers have in BiGG, VMH, KEGG or MetaCyc, so a group may be only a fragment of its pathway.

reaction | equation | compartment | EC | gene rule | PMID
Palmitoyl-CoA:retinol O-acyltransferase | Palmitoyl-CoA + Retinol <=> CoA + Retinol palmitate | cytosol | 2.3.1.76 | 326425_._4_._peg_._924 | -
Acyl-CoA:retinol O-acyltransferase | Retinol + Acyl-CoA <=> CoA + H+ + Retinyl ester | cytosol | 2.3.1.76 | 326425_._4_._peg_._924 | -
Retinol:NAD+ oxidoreductase | NAD + Retinol <=> NADH + H+ + Retinal | cytosol | 1.1.1.1, 1.1.1.105 | 326425_._4_._peg_._632 | -
Palmitoyl-CoA:retinol O-acyltransferase | Palmitoyl-CoA + 11-cis-Retinol <=> CoA + 11-cis-Retinyl palmitate | cytosol | 2.3.1.76 | 326425_._4_._peg_._924 | -

Genes: 326425_._4_._peg_._924, 326425_._4_._peg_._632